One subsystem of Gut microbiome atlas model msp_0469c, a genome-scale metabolic model of Bifidobacterium scardovii (metagenomic species pangenome msp_0469c): 7 reactions.
The model file names no subsystems; reactions are grouped by the subsystem or pathway that their identifiers have in BiGG, VMH, KEGG or MetaCyc, so a group may be only a fragment of its pathway.

- H+ + Oxalosuccinate -> CO2 + 2-Oxoglutarate in the cytosol. Oxalosuccinate:NADP+ oxidoreductase (decarboxylating) (EC 1.1.1.42), no gene assigned.
- NAD + L-Malate <-> NADH + Oxaloacetate + H+ in the cytosol. (S)-malate:NAD+ oxidoreductase (EC 1.1.1.37), no gene assigned.
- H2O + Acetyl-CoA + Oxaloacetate -> CoA + H+ + Citrate in the cytosol. Citrate oxaloacetate-lyase ((pro-3S)-CH2COO- -> acetyl-CoA) (EC 2.3.3.1, 2.3.3.3, 4.1.3.7), no gene assigned.
- Citrate <-> H2O + cis-Aconitate in the cytosol. citrate hydro-lyase (EC 4.2.1.3, 4.2.1.4), no gene assigned.
- Isocitrate <-> H2O + cis-Aconitate in the cytosol. isocitrate hydro-lyase (EC 4.2.1.3), no gene assigned.
- ATP + CoA + Succinate <-> ADP + Phosphate + Succinyl-CoA in the cytosol. Succinate:CoA ligase (ADP-forming) (EC 6.2.1.4, 6.2.1.5), no gene assigned.
- NADPH + H+ + Oxalosuccinate -> NADP + Isocitrate in the cytosol. Isocitrate:NADP+ oxidoreductase (decarboxylating) (EC 1.1.1.42), no gene assigned.

Subsystem: Citrate cycle (TCA cycle)